Tropane, piperidine and pyridine alkaloid biosynthesis in Bacillus megaterium (strain ATCC 12872 / QMB1551)
Subsystem of Path2Models BMID000000140553, a genome-scale metabolic model of Bacillus megaterium (strain ATCC 12872 / QMB1551). It holds 5 reactions and 6 genes.
The model assigns no subsystems; reactions are grouped by the KEGG pathway of their KEGG reaction, so a group may be only a fragment of its pathway. Arrows are two-way because the pipeline did not curate directions.

reaction | equation | compartment | EC | gene rule | PMID
L-Phenylalanine:2-oxoglutarate aminotransferase | 2-oxoglutarate + L-phenylalanine <-> keto-phenylpyruvate + L-glutamate | intracellular | 2.6.1.1, 2.6.1.24, 2.6.1.42, 2.6.1.5, 2.6.1.57, 2.6.1.58, 2.6.1.60, 2.6.1.7, 2.6.1.9 | BMQ_4317 or BMQ_1397 or MetaCyc_GHSY_4948_MONOMER or MetaCyc_GHSY_1397_MONOMER | -
L-phenylalanine:pyruvate aminotransferase | pyruvate + L-phenylalanine <-> keto-phenylpyruvate + L-alanine zwitterion | intracellular | 2.6.1.58 | BMQ_1397 or BMQ_4317 | -
L-lysine carboxy-lyase (cadaverine-forming) | H(+) + L-lysinium(1+) <-> CO(2) + cadaverine | intracellular | 4.1.1.18 | MetaCyc_GHSY_1788_MONOMER or MetaCyc_GHSY_47_MONOMER | -
L-Lysine:NAD+ 6-oxidoreductase (deaminating) | H2O + L-lysinium(1+) + NAD(+) <-> H(+) + NADH(2-) + NH4(+) + allysine zwitterion | intracellular | 1.4.1.18 | - | -
(S)-2-Amino-6-oxohexanoate hydro-lyase (spontaneous) | H(+) + H2O + L-1-piperideine-6-carboxylate <-> allysine zwitterion | intracellular | 1.4.1.18 | - | -